Pathway: Valine, leucine and isoleucine degradation - Enterobacter sp. ODB01
KEGG pathway end00280
Organism: Enterobacter sp. ODB01 (Prokaryotes > Bacteria > Enterobacteria > Enterobacter)
The steps and any description are KEGG's general ones. This genome's genes are matched to them by orthology.
Class: Metabolism > Amino acid metabolism

Reactions:
L-Leucine <=> 4-Methyl-2-oxopentanoate. L-Leucine + 2-Oxoglutarate <=> 4-Methyl-2-oxopentanoate + L-Glutamate (R01090, EC 2.6.1.42). Catalysed by branched-chain amino acid aminotransferase: A4308_06410.
2-Methylbut-2-enoyl-CoA => (2S,3S)-3-Hydroxy-2-methylbutanoyl-CoA. (2S,3S)-3-Hydroxy-2-methylbutanoyl-CoA <=> 2-Methylbut-2-enoyl-CoA + H2O (R04204, EC 4.2.1.17). Catalysed by enoyl-CoA hydratase: A4308_14965; 3-hydroxyacyl-CoA dehydrogenase / enoyl-CoA hydratase / 3-hydroxybutyryl-CoA epimerase: fadJ (A4308_20405); 3-hydroxyacyl-CoA dehydrogenase / enoyl-CoA hydratase / 3-hydroxybutyryl-CoA epimerase / enoyl-CoA isomerase: fadB (A4308_06045).
(2S,3S)-3-Hydroxy-2-methylbutanoyl-CoA <=> 2-Methylacetoacetyl-CoA. (2S,3S)-3-Hydroxy-2-methylbutanoyl-CoA + NAD+ <=> 2-Methylacetoacetyl-CoA + NADH + H+ (R04203, EC 1.1.1.35). Catalysed by 3-hydroxyacyl-CoA dehydrogenase / enoyl-CoA hydratase / 3-hydroxybutyryl-CoA epimerase: fadJ; 3-hydroxyacyl-CoA dehydrogenase / enoyl-CoA hydratase / 3-hydroxybutyryl-CoA epimerase / enoyl-CoA isomerase: fadB.
2-Methylacetoacetyl-CoA => Propanoyl-CoA + Acetyl-CoA. Propanoyl-CoA + Acetyl-CoA <=> CoA + 2-Methylacetoacetyl-CoA (R00927, EC 2.3.1.16). Catalysed by acetyl-CoA acyltransferase: fadA (A4308_06050), fadI (A4308_20410).
Acetyl-CoA <=> Acetoacetyl-CoA. 2 Acetyl-CoA <=> CoA + Acetoacetyl-CoA (R00238, EC 2.3.1.16, 2.3.1.9). Catalysed by acetyl-CoA C-acetyltransferase: A4308_02825, A4308_13905; acetyl-CoA acyltransferase: fadA, fadI.
2-Methylprop-2-enoyl-CoA => (S)-3-Hydroxyisobutyryl-CoA. 2-Methylprop-2-enoyl-CoA + H2O <=> (S)-3-Hydroxyisobutyryl-CoA (R04224, EC 4.2.1.17). Catalysed by enoyl-CoA hydratase: A4308_14965; 3-hydroxyacyl-CoA dehydrogenase / enoyl-CoA hydratase / 3-hydroxybutyryl-CoA epimerase: fadJ; 3-hydroxyacyl-CoA dehydrogenase / enoyl-CoA hydratase / 3-hydroxybutyryl-CoA epimerase / enoyl-CoA isomerase: fadB.
3-Methylcrotonyl-CoA <=> 3-Hydroxyisovaleryl-CoA. 3-Hydroxyisovaleryl-CoA <=> 3-Methylcrotonyl-CoA + H2O (R04137, EC 4.2.1.17). Catalysed by enoyl-CoA hydratase: A4308_14965; 3-hydroxyacyl-CoA dehydrogenase / enoyl-CoA hydratase / 3-hydroxybutyryl-CoA epimerase: fadJ; 3-hydroxyacyl-CoA dehydrogenase / enoyl-CoA hydratase / 3-hydroxybutyryl-CoA epimerase / enoyl-CoA isomerase: fadB.
Acetoacetate <=> Acetoacetyl-CoA. Succinyl-CoA + Acetoacetate <=> Succinate + Acetoacetyl-CoA (R00410, EC 2.8.3.5). Catalysed by 3-oxoacid CoA-transferase subunit A: A4308_13915; 3-oxoacid CoA-transferase subunit B: A4308_13910.
L-Valine <=> 3-Methyl-2-oxobutanoic acid. L-Valine + 2-Oxoglutarate <=> 3-Methyl-2-oxobutanoic acid + L-Glutamate (R01214, EC 2.6.1.42). Catalysed by branched-chain amino acid aminotransferase: A4308_06410.
2-Methyl-3-oxopropanoate => Propanoyl-CoA. 2-Methyl-3-oxopropanoate + CoA + NAD+ <=> Propanoyl-CoA + CO2 + NADH + H+ (R00922, EC 1.2.1.27). Catalysed by malonate-semialdehyde dehydrogenase (acetylating) / methylmalonate-semialdehyde dehydrogenase: A4308_21045.
L-Isoleucine <=> (S)-3-Methyl-2-oxopentanoic acid. L-Isoleucine + 2-Oxoglutarate <=> (S)-3-Methyl-2-oxopentanoic acid + L-Glutamate (R02199, EC 2.6.1.42). Catalysed by branched-chain amino acid aminotransferase: A4308_06410.
L-3-Aminoisobutanoate <=> (S)-Methylmalonate semialdehyde. L-3-Aminoisobutanoate + 2-Oxoglutarate <=> (S)-Methylmalonate semialdehyde + L-Glutamate (R04188, EC 2.6.1.22). Catalysed by 4-aminobutyrate aminotransferase / (S)-3-amino-2-methylpropionate transaminase / 5-aminovalerate transaminase: A4308_19030.
